# Biosynthesis of cofactors - Synechocystis sp. PCC 6803 (part 2 of 2)
KEGG pathway syn01240
Organism: Synechocystis sp. PCC 6803 (Prokaryotes > Bacteria > Cyanobacteriota > Synechocystis)
The steps and any description are KEGG's general ones. This genome's genes are matched to them by orthology.

[Cobalamin biosynthesis, aerobic, uroporphyrinogen III => precorrin 2 => cobyrinate a,c-diamide (module M00925, partly present)]
11) Hydrogenobyrinate a,c diamide => Cob(II)yrinate a,c diamide. Hydrogenobyrinate a,c diamide + Cobalt ion + ATP + H2O <=> Cob(II)yrinate a,c diamide + Orthophosphate + ADP + H+ (R05227, EC 6.6.1.2). Catalysed by cobaltochelatase CobN: cobN (sll1890), cobN (slr1211).

[Riboflavin biosynthesis, plants and bacteria, GTP => riboflavin/FMN/FAD (module M00125, partly present)]
1) GTP => 2,5-Diamino-6-(5-phospho-D-ribosylamino)pyrimidin-4(3H)-one. GTP + 4 H2O <=> Formate + 2,5-Diamino-6-(5-phospho-D-ribosylamino)pyrimidin-4(3H)-one + 2 Orthophosphate (R00425, EC 3.5.4.25). Catalysed by 3,4-dihydroxy 2-butanone 4-phosphate synthase / GTP cyclohydrolase II: ribA (sll1894).
2) 2,5-Diamino-6-(5-phospho-D-ribosylamino)pyrimidin-4(3H)-one => 5-Amino-6-(5'-phosphoribosylamino)uracil. 2,5-Diamino-6-(5-phospho-D-ribosylamino)pyrimidin-4(3H)-one + H2O <=> 5-Amino-6-(5'-phosphoribosylamino)uracil + Ammonia (R03459, EC 3.5.4.26). Catalysed by diaminohydroxyphosphoribosylaminopyrimidine deaminase / 5-amino-6-(5-phosphoribosylamino)uracil reductase: ribG (slr0066).
3) 5-Amino-6-(5'-phosphoribosylamino)uracil => 5-Amino-6-(5'-phospho-D-ribitylamino)uracil. 5-Amino-6-(5'-phospho-D-ribitylamino)uracil + NADP+ <=> 5-Amino-6-(5'-phosphoribosylamino)uracil + NADPH + H+ (R03458, EC 1.1.1.193). Catalysed by diaminohydroxyphosphoribosylaminopyrimidine deaminase / 5-amino-6-(5-phosphoribosylamino)uracil reductase: ribG.
4) 5-Amino-6-(5'-phospho-D-ribitylamino)uracil => 5-Amino-6-(1-D-ribitylamino)uracil. Reaction R07280. No gene is listed for this step.
5) New starting compound: D-Ribulose 5-phosphate => L-3,4-Dihydroxybutan-2-one 4-phosphate. D-Ribulose 5-phosphate <=> L-3,4-Dihydroxybutan-2-one 4-phosphate + Formate (R07281, EC 4.1.99.12). Catalysed by 3,4-dihydroxy 2-butanone 4-phosphate synthase / GTP cyclohydrolase II: ribA.
6) 5-Amino-6-(1-D-ribitylamino)uracil + L-3,4-Dihydroxybutan-2-one 4-phosphate => 6,7-Dimethyl-8-(D-ribityl)lumazine. 5-Amino-6-(1-D-ribitylamino)uracil + L-3,4-Dihydroxybutan-2-one 4-phosphate <=> 6,7-Dimethyl-8-(D-ribityl)lumazine + 2 H2O + Orthophosphate (R04457, EC 2.5.1.78). Catalysed by 6,7-dimethyl-8-ribityllumazine synthase: ribH (sll1282).
7) 6,7-Dimethyl-8-(D-ribityl)lumazine => Riboflavin. 2 6,7-Dimethyl-8-(D-ribityl)lumazine <=> Riboflavin + 5-Amino-6-(1-D-ribitylamino)uracil (R00066, EC 2.5.1.9). Catalysed by riboflavin synthase: ribC (sll0300).
8) Riboflavin => FMN. ATP + Riboflavin <=> ADP + FMN (R00549, EC 2.7.1.26). Catalysed by riboflavin kinase / FMN adenylyltransferase: slr1882.
9) FMN => FAD. ATP + FMN <=> Diphosphate + FAD (R00161, EC 2.7.7.2). Catalysed by riboflavin kinase / FMN adenylyltransferase: slr1882.

[Pimeloyl-ACP biosynthesis, BioC-BioH pathway, malonyl-ACP => pimeloyl-ACP (module M00572, partly present)]
1) Malonyl-[acyl-carrier protein] => Malonyl-[acp] methyl ester. Reaction R09543. No gene is listed for this step.
2) Malonyl-[acp] methyl ester => 3-Ketoglutaryl-[acp] methyl ester. Malonyl-[acp] methyl ester + Malonyl-[acyl-carrier protein] <=> 3-Ketoglutaryl-[acp] methyl ester + CO2 + Acyl-carrier protein (R10115, EC 2.3.1.179). Catalysed by 3-oxoacyl-[acyl-carrier-protein] synthase II: fabF (sll1069), fabF (slr1332).
3) 3-Ketoglutaryl-[acp] methyl ester => 3-Hydroxyglutaryl-[acp] methyl ester. 3-Ketoglutaryl-[acp] methyl ester + NADPH + H+ <=> 3-Hydroxyglutaryl-[acp] methyl ester + NADP+ (R10116, EC 1.1.1.100). Catalysed by 3-oxoacyl-[acyl-carrier protein] reductase: sll5079, fabG (slr0886).
4) 3-Hydroxyglutaryl-[acp] methyl ester => Enoylglutaryl-[acp] methyl ester. 3-Hydroxyglutaryl-[acp] methyl ester <=> Enoylglutaryl-[acp] methyl ester + H2O (R10117, EC 4.2.1.59). Catalysed by 3-hydroxyacyl-[acyl-carrier-protein] dehydratase: fabZ (sll1605).
5) Enoylglutaryl-[acp] methyl ester => Glutaryl-[acp] methyl ester. Enoylglutaryl-[acp] methyl ester + NADPH + H+ <=> Glutaryl-[acp] methyl ester + NADP+ (R10118, EC 1.3.1.10). Catalysed by enoyl-[acyl-carrier protein] reductase I: envM (slr1051).
6) Glutaryl-[acp] methyl ester => 3-Ketopimeloyl-[acp] methyl ester. Glutaryl-[acp] methyl ester + Malonyl-[acyl-carrier protein] <=> 3-Ketopimeloyl-[acp] methyl ester + CO2 + Acyl-carrier protein (R10119, EC 2.3.1.179). Catalysed by 3-oxoacyl-[acyl-carrier-protein] synthase II: fabF.
7) 3-Ketopimeloyl-[acp] methyl ester => 3-Hydroxypimeloyl-[acp] methyl ester. 3-Ketopimeloyl-[acp] methyl ester + NADPH + H+ <=> 3-Hydroxypimeloyl-[acp] methyl ester + NADP+ (R10120, EC 1.1.1.100). Catalysed by 3-oxoacyl-[acyl-carrier protein] reductase: sll5079, fabG.
8) 3-Hydroxypimeloyl-[acp] methyl ester => Enoylpimeloyl-[acp] methyl ester. 3-Hydroxypimeloyl-[acp] methyl ester <=> Enoylpimeloyl-[acp] methyl ester + H2O (R10121, EC 4.2.1.59). Catalysed by 3-hydroxyacyl-[acyl-carrier-protein] dehydratase: fabZ.
9) Enoylpimeloyl-[acp] methyl ester => Pimeloyl-[acyl-carrier protein] methyl ester. Enoylpimeloyl-[acp] methyl ester + NADPH + H+ <=> Pimeloyl-[acyl-carrier protein] methyl ester + NADP+ (R10122, EC 1.3.1.10). Catalysed by enoyl-[acyl-carrier protein] reductase I: envM.
10) Pimeloyl-[acyl-carrier protein] methyl ester => Pimeloyl-[acyl-carrier protein]. Reaction R09725. No gene is listed for this step.

[De novo pyrimidine biosynthesis, glutamine (+ PRPP) => UMP (module M00051, partly present)]
1) L-Glutamine => Carbamoyl phosphate. 2 ATP + L-Glutamine + HCO3- + H2O <=> 2 ADP + Orthophosphate + L-Glutamate + Carbamoyl phosphate (R00575, EC 6.3.5.5). Catalysed by carbamoyl-phosphate synthase large subunit: carB (sll0370), slr1616; carbamoyl-phosphate synthase small subunit: carA (sll1498).
2) Carbamoyl phosphate => N-Carbamoyl-L-aspartate. Carbamoyl phosphate + L-Aspartate <=> Orthophosphate + N-Carbamoyl-L-aspartate (R01397, EC 2.1.3.2). Catalysed by aspartate carbamoyltransferase catalytic subunit: pyrB (slr1476).
3) N-Carbamoyl-L-aspartate => (S)-Dihydroorotate. (S)-Dihydroorotate + H2O <=> N-Carbamoyl-L-aspartate (R01993, EC 3.5.2.3). Catalysed by dihydroorotase: pyrC (sll1018), pyrC (slr0406).
4) (S)-Dihydroorotate => Orotate. (S)-Dihydroorotate + Fumarate <=> Orotate + Succinate (R01867, EC 1.3.98.1). Catalysed by dihydroorotate dehydrogenase (fumarate): sll0744. Alternatively: (S)-Dihydroorotate + Quinone <=> Orotate + Hydroquinone (R01868, EC 1.3.5.2). Catalysed by dihydroorotate dehydrogenase: pyrD (slr1418).
5) Orotate + 5-Phospho-alpha-D-ribose 1-diphosphate => Orotidine 5'-phosphate. Orotidine 5'-phosphate + Diphosphate <=> Orotate + 5-Phospho-alpha-D-ribose 1-diphosphate (R01870, EC 2.4.2.10). Catalysed by orotate phosphoribosyltransferase: umpS (slr0185).
6) Orotidine 5'-phosphate => UMP. Orotidine 5'-phosphate <=> UMP + CO2 (R00965, EC 4.1.1.23). Catalysed by orotidine-5'-phosphate decarboxylase: pyrF (sll0838).

[Pantothenate biosynthesis, valine/L-aspartate => pantothenate (module M00119, partly present)]
1) L-Valine <=> 3-Methyl-2-oxobutanoic acid. L-Valine + 2-Oxoglutarate <=> 3-Methyl-2-oxobutanoic acid + L-Glutamate (R01214, EC 2.6.1.42). Catalysed by branched-chain amino acid aminotransferase: ilvE (slr0032).
2) 3-Methyl-2-oxobutanoic acid => 2-Dehydropantoate. 5,10-Methylenetetrahydrofolate + 3-Methyl-2-oxobutanoic acid + H2O <=> Tetrahydrofolate + 2-Dehydropantoate (R01226, EC 2.1.2.11). Catalysed by 3-methyl-2-oxobutanoate hydroxymethyltransferase: panB (slr0526).
3) 2-Dehydropantoate => (R)-Pantoate. Reaction R02472. No gene is listed for this step.
4) New starting compound: L-Aspartate => beta-Alanine. L-Aspartate <=> beta-Alanine + CO2 (R00489, EC 4.1.1.11). Catalysed by aspartate 1-decarboxylase: panD (sll0892).
5) (R)-Pantoate + beta-Alanine => Pantothenate. ATP + (R)-Pantoate + beta-Alanine <=> AMP + Diphosphate + Pantothenate (R02473, EC 6.3.2.1). Catalysed by pantoate ligase / CMP/dCMP kinase: panC_kcy (sll1249).

[Molybdenum cofactor biosynthesis, GTP => molybdenum cofactor (module M00880, partly present)]
1) GTP => (8S)-3',8-Cyclo-7,8-dihydroguanosine 5'-triphosphate. GTP + S-Adenosyl-L-methionine + Reduced acceptor <=> (8S)-3',8-Cyclo-7,8-dihydroguanosine 5'-triphosphate + 5'-Deoxyadenosine + L-Methionine + Acceptor (R09394, EC 4.1.99.22). Catalysed by GTP 3',8-cyclase: moaA (slr0901).
2) (8S)-3',8-Cyclo-7,8-dihydroguanosine 5'-triphosphate => Precursor Z. (8S)-3',8-Cyclo-7,8-dihydroguanosine 5'-triphosphate + H2O <=> Precursor Z + Diphosphate (R11372, EC 4.6.1.17). Catalysed by cyclic pyranopterin monophosphate synthase: moaC (slr0902).
3) Precursor Z => Molybdopterin. Precursor Z + 2 Thiocarboxy-[sulfur-carrier protein] <=> Molybdopterin + 2 Sulfur-carrier protein (R09395, EC 2.8.1.12). Catalysed by molybdopterin synthase catalytic subunit: moaE (slr0903).
4) Molybdopterin => Adenylated molybdopterin. Reaction R09726. No gene is listed for this step.
5) Adenylated molybdopterin => Molybdoenzyme molybdenum cofactor. Adenylated molybdopterin + Molybdate <=> Molybdoenzyme molybdenum cofactor + AMP + H2O (R09735, EC 2.10.1.1). Catalysed by molybdopterin molybdotransferase: moeA (slr0900).

[C1-unit interconversion, prokaryotes (module M00140, partly present)]
1) Tetrahydrofolate => 5,10-Methylenetetrahydrofolate. 5,10-Methylenetetrahydrofolate + Glycine + H2O <=> Tetrahydrofolate + L-Serine (R00945, EC 2.1.2.1). Catalysed by glycine hydroxymethyltransferase: gylA (sll1931).
2) 5,10-Methylenetetrahydrofolate <=> 5,10-Methenyltetrahydrofolate. 5,10-Methylenetetrahydrofolate + NADP+ <=> 5,10-Methenyltetrahydrofolate + NADPH (R01220, EC 1.5.1.5). Catalysed by methylenetetrahydrofolate dehydrogenase (NADP+) / methenyltetrahydrofolate cyclohydrolase: folD (sll0753).
3) 5,10-Methenyltetrahydrofolate <=> 10-Formyltetrahydrofolate. 5,10-Methenyltetrahydrofolate + H2O <=> 10-Formyltetrahydrofolate + H+ (R01655, EC 3.5.4.9). Catalysed by methylenetetrahydrofolate dehydrogenase (NADP+) / methenyltetrahydrofolate cyclohydrolase: folD.
4) 10-Formyltetrahydrofolate => Tetrahydrofolate. Reaction R00943. No gene is listed for this step.

[Thiamine biosynthesis, archaea, AIR (+ NAD+) => TMP/TPP (module M00896, partly present)]
1) Glycine + NAD+ => ADP-5-ethyl-4-methylthiazole-2-carboxylate. Reaction R12026. No gene is listed for this step.
2) ADP-5-ethyl-4-methylthiazole-2-carboxylate => 2-(2-Carboxy-4-methylthiazol-5-yl)ethyl phosphate. Reaction R10711. No gene is listed for this step.
3) New starting compound: Aminoimidazole ribotide => 4-Amino-2-methyl-5-(phosphooxymethyl)pyrimidine. Aminoimidazole ribotide + S-Adenosyl-L-methionine <=> 4-Amino-2-methyl-5-(phosphooxymethyl)pyrimidine + 5'-Deoxyadenosine + L-Methionine + Formate + CO (R03472, EC 4.1.99.17). Catalysed by phosphomethylpyrimidine synthase: thiC (slr0118).
4) 4-Amino-2-methyl-5-(phosphooxymethyl)pyrimidine => 4-Amino-5-hydroxymethyl-2-methylpyrimidine diphosphate. Reaction R04509. No gene is listed for this step.
5) 4-Amino-5-hydroxymethyl-2-methylpyrimidine diphosphate + 2-(2-Carboxy-4-methylthiazol-5-yl)ethyl phosphate => Thiamin monophosphate. 4-Amino-5-hydroxymethyl-2-methylpyrimidine diphosphate + 2-(2-Carboxy-4-methylthiazol-5-yl)ethyl phosphate <=> Thiamin monophosphate + Diphosphate + CO2 (R10712, EC 2.5.1.3). Catalysed by thiamine-phosphate pyrophosphorylase: thiE (sll0635).
6) Thiamin monophosphate => Thiamin diphosphate. ATP + Thiamin monophosphate <=> ADP + Thiamin diphosphate (R00617, EC 2.7.4.16). Catalysed by thiamine-monophosphate kinase: slr1787.

[Further reactions]
* 1-Deoxy-D-xylulose 5-phosphate + Iminoglycine + Thiocarboxy-[sulfur-carrier protein] => 2-[(2R,5Z)-2-Carboxy-4-methylthiazol-5(2H)-ylidene]ethyl phosphate. 1-Deoxy-D-xylulose 5-phosphate + Iminoglycine + Thiocarboxy-[sulfur-carrier protein] <=> 2-[(2R,5Z)-2-Carboxy-4-methylthiazol-5(2H)-ylidene]ethyl phosphate + Sulfur-carrier protein + 2 H2O (R10247, EC 2.8.1.10). Catalysed by thiazole synthase: thiG (slr0633).
* Chorismate <=> 4-Hydroxybenzoate. 4-Hydroxybenzoate + Pyruvate <=> Chorismate (R01302, EC 4.1.3.40). Catalysed by chorismate lyase: ycf21 (sll1797).
* 4-Hydroxybenzoate + all-trans-Polyprenyl diphosphate => 4-Hydroxy-3-polyprenylbenzoate. all-trans-Polyprenyl diphosphate + 4-Hydroxybenzoate <=> 4-Hydroxy-3-polyprenylbenzoate + Diphosphate (R05000, EC 2.5.1.39). Catalysed by 4-hydroxybenzoate polyprenyltransferase: ubiA (slr0926).
* 4-Hydroxy-3-polyprenylbenzoate => 2-Polyprenylphenol. 2-Polyprenylphenol + CO2 <=> 4-Hydroxy-3-polyprenylbenzoate (R04985, EC 4.1.1.98). Catalysed by 4-hydroxy-3-polyprenylbenzoate decarboxylase: sll0936; flavin prenyltransferase: ubiX (slr1099).
* 2-Polyprenyl-6-methoxyphenol => 2-Methoxy-6-all-trans-polyprenyl-1,4-benzoquinol. 2-Polyprenyl-6-methoxyphenol + Oxygen <=> 2-Methoxy-6-all-trans-polyprenyl-1,4-benzoquinol + H2O (R12658, EC 1.14.13.-). Catalysed by 2-octaprenyl-6-methoxyphenol hydroxylase: ubiH (slr1300).
* Coproporphyrin III => Fe-coproporphyrin III. Fe-coproporphyrin III + 2 H+ <=> Coproporphyrin III + Fe2+ (R11329, EC 4.99.1.9). Catalysed by protoporphyrin/coproporphyrin ferrochelatase: hemH.
* L-Formylkynurenine => L-Kynurenine. L-Formylkynurenine + H2O <=> Formate + L-Kynurenine (R01959, EC 3.5.1.9). Catalysed by arylformamidase: slr2121.
* D-Fructose 6-phosphate => D-Mannose 6-phosphate. D-Mannose 6-phosphate <=> D-Fructose 6-phosphate (R00772, EC 5.3.1.8). Catalysed by mannose-6-phosphate isomerase: rfbM (slr0493), manA (slr2074).
* D-Mannose 1-phosphate => GDP-mannose. GTP + D-Mannose 1-phosphate <=> Diphosphate + GDP-mannose (R00885, EC 2.7.7.13). Catalysed by mannose-1-phosphate guanylyltransferase: sll1558.
* 7,8-Dihydroneopterin => 6-(Hydroxymethyl)-7,8-dihydropterin. 7,8-Dihydroneopterin <=> Glycolaldehyde + 6-(Hydroxymethyl)-7,8-dihydropterin (R03504, EC 4.1.2.25). Catalysed by 7,8-dihydroneopterin aldolase/epimerase/oxygenase: slr1626.
* 6-(Hydroxymethyl)-7,8-dihydropterin => Dihydropteroate. 6-(Hydroxymethyl)-7,8-dihydropterin + 4-Aminobenzoate <=> Dihydropteroate + H2O (R03066, EC 2.5.1.15). Catalysed by dihydropteroate synthase: folP (slr2026).
* 6-Hydroxymethyl-7,8-dihydropterin diphosphate => Dihydropteroate. 6-Hydroxymethyl-7,8-dihydropterin diphosphate + 4-Aminobenzoate <=> Diphosphate + Dihydropteroate (R03067, EC 2.5.1.15). Catalysed by dihydropteroate synthase: folP.
* Dihydropteroate => Dihydrofolate. ATP + Dihydropteroate + L-Glutamate <=> ADP + Orthophosphate + Dihydrofolate (R02237, EC 6.3.2.12, 6.3.2.17). Catalysed by dihydrofolate synthase / folylpolyglutamate synthase: folC (sll1612).
* D-Glucose 1-phosphate => UDP-glucose. UTP + D-Glucose 1-phosphate <=> Diphosphate + UDP-glucose (R00289, EC 2.7.7.9). Catalysed by UTP---glucose-1-phosphate uridylyltransferase: sll1558.
* UDP-glucose => UDP-glucuronate. UDP-glucose + H2O + 2 NAD+ <=> UDP-glucuronate + 2 NADH + 2 H+ (R00286, EC 1.1.1.22). Catalysed by UDPglucose 6-dehydrogenase: slr1299.
* D-Glucuronate => L-Gulonate. L-Gulonate + NADP+ <=> D-Glucuronate + NADPH + H+ (R01481, EC 1.1.1.2). Catalysed by alcohol dehydrogenase (NADP+): slr0942.
* 3-Amino-2-oxopropyl phosphate => Pyridoxine phosphate. 3-Amino-2-oxopropyl phosphate + 1-Deoxy-D-xylulose 5-phosphate <=> Pyridoxine phosphate + Orthophosphate + 2 H2O (R05838, EC 2.6.99.2). Catalysed by pyridoxine 5-phosphate synthase: pdxJ (slr1779).
* Pyridoxine phosphate => Pyridoxal phosphate. Pyridoxine phosphate + Oxygen <=> Hydrogen peroxide + Pyridoxal phosphate (R00278, EC 1.4.3.5). Catalysed by pyridoxamine 5'-phosphate oxidase: pdxH (sll1440).
* 5-Amino-6-(1-D-ribitylamino)uracil => 5-Amino-5-(4-hydroxybenzyl)-6-(D-ribitylimino)-5,6-dihydrouracil. 5-Amino-6-(1-D-ribitylamino)uracil + L-Tyrosine + S-Adenosyl-L-methionine <=> 5-Amino-5-(4-hydroxybenzyl)-6-(D-ribitylimino)-5,6-dihydrouracil + Iminoglycine + L-Methionine + 5'-Deoxyadenosine (R12161, EC 2.5.1.147). Catalysed by 5-amino-6-(D-ribitylamino)uracil---L-tyrosine 4-hydroxyphenyl transferase: sll1659.
* 5-Amino-5-(4-hydroxybenzyl)-6-(D-ribitylimino)-5,6-dihydrouracil => 7,8-Didemethyl-8-hydroxy-5-deazariboflavin. 5-Amino-5-(4-hydroxybenzyl)-6-(D-ribitylimino)-5,6-dihydrouracil + S-Adenosyl-L-methionine <=> 7,8-Didemethyl-8-hydroxy-5-deazariboflavin + Ammonia + L-Methionine + 5'-Deoxyadenosine (R12162, EC 4.3.1.32). Catalysed by 7,8-didemethyl-8-hydroxy-5-deazariboflavin synthase: sll1285.
* 7,8-Diaminononanoate => Dethiobiotin. ATP + 7,8-Diaminononanoate + CO2 <=> ADP + Orthophosphate + Dethiobiotin (R03182, EC 6.3.3.3). Catalysed by dethiobiotin synthetase: dethiobiotin synthetase.
* (2R)-O-Phospho-3-sulfolactate => (2R)-3-Sulfolactate. (2R)-O-Phospho-3-sulfolactate + H2O <=> (2R)-3-Sulfolactate + Orthophosphate (R05789, EC 3.1.3.71). Catalysed by 2-phosphosulfolactate phosphatase: slr1718.
* 3-Aminopropanal => beta-Alanine. 3-Aminopropanal + NAD+ + H2O <=> beta-Alanine + NADH + H+ (R00904, EC 1.2.1.3). Catalysed by aldehyde dehydrogenase (NAD+): slr0091.
* gamma-L-Glutamyl-L-cysteine => Glutathione. ATP + gamma-L-Glutamyl-L-cysteine + Glycine <=> ADP + Orthophosphate + Glutathione (R00497, EC 6.3.2.3). Catalysed by glutathione synthase: gshB (slr1238).
* 2-Methyl-6-solanyl-1,4-benzoquinol => Plastoquinol-9. S-Adenosyl-L-methionine + 2-Methyl-6-solanyl-1,4-benzoquinol <=> S-Adenosyl-L-homocysteine + Plastoquinol-9 (R10709, EC 2.1.1.295). Catalysed by MPBQ/MSBQ methyltransferase: sll0418.
* Chorismate => 4-Amino-4-deoxychorismate. Chorismate + L-Glutamine <=> 4-Amino-4-deoxychorismate + L-Glutamate (R01716, EC 2.6.1.85). Catalysed by para-aminobenzoate synthetase component I: trpE (slr1979).
* 4-Amino-4-deoxychorismate => 4-Aminobenzoate. 4-Amino-4-deoxychorismate <=> 4-Aminobenzoate + Pyruvate (R05553, EC 4.1.3.38). Catalysed by 4-amino-4-deoxychorismate lyase: slr0887.
* Heme => Heme O. Heme + H2O + trans,trans-Farnesyl diphosphate <=> Heme O + Diphosphate (R07411, EC 2.5.1.141). Catalysed by heme o synthase: ctaB (sll1899).
* Heme O => Heme A. Heme O + H2O + 2 Acceptor <=> Heme A + 2 Reduced acceptor (R07412, EC 1.17.99.9). Catalysed by heme a synthase: sll1898.
* GTP => 7,8-Dihydroneopterin 3'-triphosphate. GTP + H2O <=> 7,8-Dihydroneopterin 3'-triphosphate + Formate (R00424, EC 3.5.4.16). Catalysed by GTP cyclohydrolase IA: folE (slr0426).
* 7,8-Dihydroneopterin 3'-triphosphate => 6-Pyruvoyltetrahydropterin. 7,8-Dihydroneopterin 3'-triphosphate <=> 6-Pyruvoyltetrahydropterin + Triphosphate (R04286, EC 4.2.3.12). Catalysed by 6-pyruvoyltetrahydropterin/6-carboxytetrahydropterin synthase: slr0078.
* 4-Methyl-5-(2-phosphooxyethyl)thiazole + 4-Amino-5-hydroxymethyl-2-methylpyrimidine diphosphate => Thiamin monophosphate. 4-Amino-5-hydroxymethyl-2-methylpyrimidine diphosphate + 4-Methyl-5-(2-phosphooxyethyl)thiazole <=> Diphosphate + Thiamin monophosphate (R03223, EC 2.5.1.3). Catalysed by thiamine-phosphate pyrophosphorylase: thiE.
* NAD+ => NADP+. ATP + NAD+ <=> ADP + NADP+ (R00104, EC 2.7.1.23). Catalysed by NAD+ kinase: sll1415, slr0400.
* Tetrahydrofolate <=> THF-L-glutamate. ATP + Tetrahydrofolate + L-Glutamate <=> ADP + Orthophosphate + THF-L-glutamate (R00942, EC 6.3.2.17). Catalysed by dihydrofolate synthase / folylpolyglutamate synthase: folC.
* Enzyme N6-(dihydrolipoyl)lysine <=> Enzyme N6-(lipoyl)lysine. Enzyme N6-(dihydrolipoyl)lysine + NAD+ <=> Enzyme N6-(lipoyl)lysine + NADH + H+ (R07618, EC 1.8.1.4). Catalysed by dihydrolipoyl dehydrogenase: phdD (slr1096).
* L-Methionine => S-Adenosyl-L-methionine. Orthophosphate + Diphosphate + S-Adenosyl-L-methionine <=> ATP + L-Methionine + H2O (R00177, EC 2.5.1.6). Catalysed by S-adenosylmethionine synthetase: metX (sll0927).
* Cob(I)alamin => Cobamide coenzyme. ATP + Cob(I)alamin <=> Triphosphate + Cobamide coenzyme (R01492, EC 2.5.1.17). Catalysed by cob(I)alamin adenosyltransferase: cobA.
* 3-(4-Hydroxyphenyl)pyruvate => Homogentisate. 3-(4-Hydroxyphenyl)pyruvate + Oxygen <=> Homogentisate + CO2 (R02521, EC 1.13.11.27). Catalysed by 4-hydroxyphenylpyruvate dioxygenase: ppd (slr0090).
* L-Cysteine => [Enzyme]-S-sulfanylcysteine. [Enzyme]-cysteine + L-Cysteine <=> [Enzyme]-S-sulfanylcysteine + L-Alanine (R07460, EC 2.8.1.7). Catalysed by cysteine desulfurase: nifS (sll0704), nifS (slr0387).
* Octanoic acid => [Lipoyl-carrier protein E2]-N6-octanoyl-L-lysine. ATP + Octanoic acid + Lipoyl-carrier protein E2 <=> [Lipoyl-carrier protein E2]-N6-octanoyl-L-lysine + AMP + Diphosphate (R12429, EC 6.3.1.20). Catalysed by lipoate---protein ligase: sll0809.
* THF-polyglutamate <=> THF-polyglutamate. ATP + THF-polyglutamate(n) + L-Glutamate <=> ADP + Orthophosphate + THF-polyglutamate(n+1) (R04241, EC 6.3.2.17). Catalysed by dihydrofolate synthase / folylpolyglutamate synthase: folC.

[Other genes on the map]
* folK (slr1093): 7,8-dihydro-6-hydroxymethylpterin-pyrophosphokinase [K00950; EC 2.7.6.3]

[Modules complete in this genome]
* Tocopherol/tocotorienol biosynthesis, homogentisate + phytyl/geranylgeranyl-PP => tocopherol/tocotorienol (M00112)
* Adenine ribonucleotide biosynthesis, IMP => ADP,ATP (M00049)
* Pyrimidine ribonucleotide biosynthesis, UMP => UDP/UTP,CDP/CTP (M00052)
* NAD biosynthesis, aspartate => quinolinate => NAD (M00115)
* Coenzyme A biosynthesis, pantothenate => CoA (M00120)
* Heme biosynthesis, plants and bacteria, glutamate => heme (M00121)
* Lipoic acid biosynthesis, plants and bacteria, octanoyl-ACP => dihydrolipoyl-E2/H (M00881)
* Biotin biosynthesis, BioU pathway, pimeloyl-ACP/CoA => biotin (M00950)
